One subsystem of SRR9222236.asm1 (Gibbons-Lab/2021_microbiome_course_data), a genome-scale metabolic model of an organism or community that the file does not name: 8 reactions and 1 gene.
The model file names no subsystems; reactions are grouped by the subsystem or pathway that their identifiers have in BiGG, VMH, KEGG or MetaCyc, so a group may be only a fragment of its pathway.

1. NADH hydratase
   H2O + NADH => (R)-NADHX  (cytosol)
   Genes: k79_32_85 (can also be spontaneous)

2. NADHX epimerase
   Adenosine 5'-(3-{5-[(2S)-5-carbamoyl-2-hydroxy-3,4-dihydropyridin-1-yl]-5-deoxy-?-D-ribofuranosyl} dihydrogen diphosphate) <=> (R)-NADHX  (cytosol)

3. NADH hydratase
   H2O + NADH => Adenosine 5'-(3-{5-[(2S)-5-carbamoyl-2-hydroxy-3,4-dihydropyridin-1-yl]-5-deoxy-?-D-ribofuranosyl} dihydrogen diphosphate)  (cytosol)
   Genes: k79_32_85 (can also be spontaneous)

4. NADHX dehydratase
   ADP + Adenosine 5'-(3-{5-[(2S)-5-carbamoyl-2-hydroxy-3,4-dihydropyridin-1-yl]-5-deoxy-?-D-ribofuranosyl} dihydrogen diphosphate) => AMP + H+ + NADH + Phosphate  (cytosol)

5. NADPH hydratase
   H2O + NADPH => (R)-NADPHX  (cytosol)
   Genes: k79_32_85 (can also be spontaneous)

6. NADPHX epimerase
   (R)-NADPHX <=> (S)-NADPHX  (cytosol)

7. NADPHX dehydratase
   ADP + (S)-NADPHX => AMP + H+ + NADPH + Phosphate  (cytosol)

8. NADPH hydratase
   H2O + NADPH => (S)-NADPHX  (cytosol)
   Genes: k79_32_85 (can also be spontaneous)

Subsystem: Metabolite Repair